Model Exported from COBRA Toolbox (emilpaulitz/PCM): Redox cofactors
Organism: an organism or community that the file does not name
3 reactions and 3 genes.

1. Alternative NAD(P)H-ubiquinone oxidoreductase C1, EC 1.6.5.9
   Nicotinamide adenine dinucleotide - reduced + H+, proton + Plastoquinone-9 → Nicotinamide adenine dinucleotide + Plastoquinol-9  (chloroplast)
   Genes: EZV62_014827

2. Alternative NAD(P)H-ubiquinone oxidoreductase C1, EC 1.10.3.11
   O2, oxygen + 2 Plastoquinol-9 → 2 H2O, water + 2 Plastoquinone-9  (chloroplast)
   Genes: EZV62_019829 or EZV62_026174

3. Alternative NAD(P)H-ubiquinone oxidoreductase C1, EC 1.6.5.9
   Nicotinamide adenine dinucleotide phosphate - reduced + H+, proton + Plastoquinone-9 → Nicotinamide adenine dinucleotide phosphate + Plastoquinol-9  (chloroplast)
   Genes: EZV62_014827